BiGGr 562_28435: Cofactor and Prosthetic Group Biosynthesis (part 1 of 2)
Organism: Escherichia coli (genome 562.28435)
220 reactions and 185 genes.

1. 3,4-Dihydroxy-2-butanone-4-phosphate synthase, EC 4.1.99.12
   D-ribulose 5-phosphate(2-) -> (2S)-2-hydroxy-3-oxobutyl phosphate(2-) + formate + hydron  (cytosol)
   Genes: DFLGBDMJ_03031

2. riboflavin synthase
   5-amino-6-(D-ribitylamino)uracil + (2S)-2-hydroxy-3-oxobutyl phosphate(2-) -> 6,7-dimethyl-8-(1-D-ribityl)lumazine + 2 H2O + phosphate  (cytosol)
   Genes: DFLGBDMJ_01262

3. riboflavin synthase, EC 2.5.1.9
   2 6,7-dimethyl-8-(1-D-ribityl)lumazine -> 5-amino-6-(D-ribitylamino)uracil + riboflavin  (cytosol)
   Genes: DFLGBDMJ_04450

4. Riboflavin kinase
   ATP(4-) + riboflavin -> FMN + ADP(3-) + hydron  (cytosol)
   Genes: DFLGBDMJ_01654

5. Acid phosphatase (FMN)
   FMN + H2O -> phosphate + riboflavin  (cytosol)
   Genes: DFLGBDMJ_02258 or DFLGBDMJ_01230 or DFLGBDMJ_00814

6. flavin reductase, EC 1.5.1.30, 1.5.1.41
   hydron + NADPH(4-) + riboflavin -> NADP(3-) + 1,5-dihydroriboflavin  (cytosol)
   Genes: DFLGBDMJ_02227 or (DFLGBDMJ_03312 and DFLGBDMJ_03313)

7. glutathione oxidoreductase, EC 1.8.1.7
   glutathione disulfide(2-) + hydron + NADPH(4-) <-> 2 glutathionate(1-) + NADP(3-)  (cytosol)
   Genes: DFLGBDMJ_02578

8. formaldehyde glutathione ligase (spontaneous), EC 4.4.1.22
   formaldehyde + glutathionate(1-) <-> S-(hydroxymethyl)glutathione(1-)  (cytosol)
   Genes: GAP

9. formaldehyde dehydrogenase, EC 1.1.1, 1.1.1.284
   S-(hydroxymethyl)glutathione(1-) + NAD(1-) <-> S-formylglutathionate(1-) + hydron + NADH(2-)  (cytosol)
   Genes: DFLGBDMJ_01313

10. S-Formylglutathione hydralase, EC 3.1.2.12
   S-formylglutathionate(1-) + H2O -> formate + glutathionate(1-) + hydron  (cytosol)
   Genes: DFLGBDMJ_03941 or DFLGBDMJ_01314

11. 5-amino-6-(5-phosphoribosylamino)uracil reductase, EC 1.1.1.193
   5-amino-6-(5-phospho-D-ribosylamino)uracil(2-) + hydron + NADPH(4-) -> 5-amino-6-(5-phosphoribitylamino)uracil(2-) + NADP(3-)  (cytosol)
   Genes: DFLGBDMJ_01263

12. pyrimidine phosphatase, EC 3.1.3.-, 3.1.3.104
   5-amino-6-(5-phosphoribitylamino)uracil(2-) + H2O -> 5-amino-6-(D-ribitylamino)uracil + phosphate  (cytosol)
   Genes: DFLGBDMJ_00814 or DFLGBDMJ_02258

13. NADP phosphatase, EC 3.1.3.-, 3.1.3.1, 3.1.3.2
   H2O + NADP(3-) -> NAD(1-) + phosphate  (cytosol)

14. Sirohydrochlorin dehydrogenase (NAD)
   NAD(1-) + precorrin-2(7-) -> Sirohydrochlorin + hydron + NADH(2-)  (cytosol)
   Genes: DFLGBDMJ_02707

15. Sirohydrochlorin ferrochelatase
   Sirohydrochlorin + iron(2+) -> 3 hydron + siroheme(8-)  (cytosol)
   Genes: DFLGBDMJ_02707

16. coproporphyrinogen oxidase (O2 required), EC 1.3.3.3
   coproporphyrinogen III(4-) + 2 hydron + dioxygen -> 2 CO2 + 2 H2O + protoporphyrinogen(2-)  (cytosol)
   Genes: DFLGBDMJ_03679

17. protoporphyrinogen oxidase (aerobic), EC 1.3.3.4
   1.5 dioxygen + protoporphyrinogen(2-) -> 3 H2O + protoporphyrinate  (cytosol)
   Genes: DFLGBDMJ_02221

18. Ferrochelatase, EC 4.99.1.1
   iron(2+) + protoporphyrinate -> 2 hydron + ferroheme b(2-)  (cytosol)
   Genes: DFLGBDMJ_01202 or DFLGBDMJ_03684 or DFLGBDMJ_00638

19. uroporphyrinogen decarboxylase (uroporphyrinogen III), EC 4.1.1.37
   4 hydron + uroporphyrinogen III(8-) -> 4 CO2 + coproporphyrinogen III(4-)  (cytosol)
   Genes: DFLGBDMJ_02073

20. Oxygen Independent coproporphyrinogen-III oxidase, EC 1.3.98.3, 1.3.99.22
   2 (S)-S-adenosyl-L-methionine + coproporphyrinogen III(4-) -> 2 CO2 + 2 5'-deoxyadenosine + 2 L-methionine + protoporphyrinogen(2-)  (cytosol)
   Genes: DFLGBDMJ_02204

21. 5'-deoxyadenosine nuclosidase
   5'-deoxyadenosine + H2O -> 5-deoxy-D-ribose + adenine  (cytosol)
   Genes: DFLGBDMJ_01522

22. protoporphyrinogen oxidase (anaerobic), EC 1.3.3.4
   3 fumarate(2-) + protoporphyrinogen(2-) -> protoporphyrinate + 3 succinate(2-)  (cytosol)
   Genes: DFLGBDMJ_02221

23. thiamine-phosphate diphosphorylase, EC 2.5.1.3
   4-amino-2-methyl-5-diphosphonatooxymethylpyrimidine(3-) + 4-methyl-5-(2-phosphonatooxyethyl)thiazole(2-) + hydron -> diphosphate(3-) + thiamine(1+) monophosphate(2-)  (cytosol)
   Genes: DFLGBDMJ_02077

24. (L-seryl)adenylate synthase
   ATP(4-) + hydron + L-serine <-> diphosphate(3-) + L-seryl-AMP  (cytosol)
   Genes: DFLGBDMJ_01114

25. enterochelin synthase
   3 2,3-dihydroxybenzoyl 5'-adenylate(1-) + 3 L-seryl-AMP -> 6 adenosine 5'-monophosphate(2-) + enterobactin + 9 hydron  (cytosol)
   Genes: DFLGBDMJ_01118

26. phosphopantothenoylcysteine decarboxylase, EC 4.1.1.36
   N-[(R)-4-phosphonatopantothenoyl]-L-cysteinate(3-) + hydron -> CO2 + D-pantetheine 4'-phosphate(2-)  (cytosol)
   Genes: DFLGBDMJ_02430

27. pantetheine-phosphate adenylyltransferase, EC 2.7.7.3
   ATP(4-) + hydron + D-pantetheine 4'-phosphate(2-) -> 3'-dephospho-CoA(2-) + diphosphate(3-)  (cytosol)
   Genes: DFLGBDMJ_02435

28. dephospho-CoA kinase, EC 2.7.1.24
   ATP(4-) + 3'-dephospho-CoA(2-) -> ADP(3-) + coenzyme A(4-) + hydron  (cytosol)
   Genes: DFLGBDMJ_01578

29. ThDP adenylyl transferase, EC 2.7.7
   ADP(3-) + hydron + thiamine(1+) diphosphate(3-) -> adenosine thiamine triphosphate(2-) + phosphate  (cytosol)

30. Acyl-carrier protein synthase
   Apoprotein + coenzyme A(4-) -> Acyl carrier protein + hydron + adenosine 3',5'-bismonophosphate(4-)  (cytosol)
   Genes: DFLGBDMJ_03556 or DFLGBDMJ_02603

31. FMN adenylyltransferase
   FMN + ATP(4-) + hydron -> FAD + diphosphate(3-)  (cytosol)
   Genes: DFLGBDMJ_01654

32. nicotinamide-nucleotide adenylyltransferase, EC 2.7.7.1, 2.7.7.18
   ATP(4-) + hydron + NMN(-) -> NAD(1-) + diphosphate(3-)  (cytosol)
   Genes: DFLGBDMJ_01692 or DFLGBDMJ_01061

33. NAD diphosphatase, EC 3.6.1.22, 3.6.1.9
   H2O + NAD(1-) -> adenosine 5'-monophosphate(2-) + 2 hydron + NMN(-)  (cytosol)
   Genes: DFLGBDMJ_02074 or DFLGBDMJ_03703

34. 2,3-dihydro-2,3-dihydroxybenzoate dehydrogenase, EC 1.3.1.28
   2,3-dihydroxy-2,3-dihydrobenzoate + NAD(1-) <-> 2,3-dihydroxybenzoate + hydron + NADH(2-)  (cytosol)
   Genes: DFLGBDMJ_01104

35. 2,3-dihydroxybenzoate adenylate synthase, EC 2.7.7.58
   2,3-dihydroxybenzoate + ATP(4-) + hydron -> 2,3-dihydroxybenzoyl 5'-adenylate(1-) + diphosphate(3-)  (cytosol)
   Genes: DFLGBDMJ_01106

36. Glutamyl-tRNA reductase
   L-Glutamyl-tRNA(Glu) + hydron + NADPH(4-) -> TRNA (Glu) + (S)-4-amino-5-oxopentanoic acid + NADP(3-)  (cytosol)
   Genes: DFLGBDMJ_00446

37. glutamate-1-semialdehyde aminotransferase, EC 5.4.3.8
   (S)-4-amino-5-oxopentanoic acid <-> 5-aminolevulinic acid  (cytosol)
   Genes: DFLGBDMJ_01527

38. porphobilinogen synthase, EC 4.2.1.24
   2 5-aminolevulinic acid -> 2 H2O + hydron + porphobilinogen(1-)  (cytosol)
   Genes: DFLGBDMJ_01304

39. 1-deoxy-D-xylulose 5-phosphate synthase, EC 2.2.1.7
   glyceraldehyde 3-phosphate(2-) + hydron + pyruvate -> CO2 + 1-deoxy-D-xylulose 5-phosphate(2-)  (cytosol)
   Genes: DFLGBDMJ_01257

40. 1-deoxy-D-xylulose reductoisomerase, EC 1.1.1.267
   1-deoxy-D-xylulose 5-phosphate(2-) + hydron + NADPH(4-) -> 2-C-methyl-D-erythritol 4-phosphate(2-) + NADP(3-)  (cytosol)
   Genes: DFLGBDMJ_01509

41. 2-C-methyl-D-erythritol 4-phosphate cytidylyltransferase, EC 2.7.7.60
   2-C-methyl-D-erythritol 4-phosphate(2-) + CTP(4-) + hydron -> 4-CDP-2-C-methyl-D-erythritol(2-) + diphosphate(3-)  (cytosol)
   Genes: DFLGBDMJ_03333

42. 4-(cytidine 5'-diphospho)-2-C-methyl-D-erythritol kinase, EC 2.7.1.148
   4-CDP-2-C-methyl-D-erythritol(2-) + ATP(4-) -> 4-CDP-2-C-methyl-D-erythritol 2-phosphate(4-) + ADP(3-) + hydron  (cytosol)
   Genes: DFLGBDMJ_00448

43. 2-C-methyl-D-erythritol 2,4-cyclodiphosphate synthase, EC 4.6.1.12
   4-CDP-2-C-methyl-D-erythritol 2-phosphate(4-) -> 2-C-methyl-D-erythritol 2,4-cyclic diphosphate(2-) + cytidine 5'-monophosphate(2-)  (cytosol)
   Genes: DFLGBDMJ_03334

44. 2C-methyl-D-erythritol 2,4 cyclodiphosphate dehydratase
   2-C-methyl-D-erythritol 2,4-cyclic diphosphate(2-) + 2 Flavodoxin reduced + hydron -> 2 Flavodoxin semi oxidized + (2E)-4-hydroxy-3-methylbut-2-enyl diphosphate(3-) + H2O  (cytosol)
   Genes: (DFLGBDMJ_03604 and DFLGBDMJ_03175) or (DFLGBDMJ_03604 and DFLGBDMJ_01026)

45. 1-hydroxy-2-methyl-2-(E)-butenyl 4-diphosphate reductase (dmpp), EC 1.17.1.2
   (2E)-4-hydroxy-3-methylbut-2-enyl diphosphate(3-) + hydron + NADH(2-) -> prenyl diphosphate(3-) + H2O + NAD(1-)  (cytosol)
   Genes: DFLGBDMJ_01650

46. dimethylallyltranstransferase, EC 2.5.1.1
   prenyl diphosphate(3-) + isopentenyl diphosphate(3-) -> geranyl diphosphate(3-) + diphosphate(3-)  (cytosol)
   Genes: DFLGBDMJ_01256

47. geranyltranstransferase, EC 2.5.1.10
   geranyl diphosphate(3-) + isopentenyl diphosphate(3-) -> 2-trans,6-trans-farnesyl diphosphate(3-) + diphosphate(3-)  (cytosol)
   Genes: DFLGBDMJ_01256

48. Undecaprenyl diphosphate synthase, EC 2.5.1, 2.5.1.31, 2.5.1.
   2-trans,6-trans-farnesyl diphosphate(3-) + 8 isopentenyl diphosphate(3-) -> 8 diphosphate(3-) + ditrans,polycis-undecaprenyl diphosphate(3-)  (cytosol)
   Genes: DFLGBDMJ_01508

49. Heme O synthase
   2-trans,6-trans-farnesyl diphosphate(3-) + H2O + ferroheme b(2-) -> ferroheme o(2-) + diphosphate(3-)  (cytosol)
   Genes: DFLGBDMJ_01249

50. Octaprenyl pyrophosphate synthase, EC 2.5.1.90
   2-trans,6-trans-farnesyl diphosphate(3-) + 5 isopentenyl diphosphate(3-) -> all-trans-octaprenyl diphosphate(3-) + 5 diphosphate(3-)  (cytosol)
   Genes: DFLGBDMJ_02885

51. Hydroxybenzoate octaprenyltransferase, EC 2.5.1.39
   4-hydroxybenzoate + all-trans-octaprenyl diphosphate(3-) -> 4-hydroxy-3-octaprenylbenzoate + diphosphate(3-)  (cytosol)
   Genes: DFLGBDMJ_02026

52. Octaprenyl-hydroxybenzoate decarboxylase, EC 4.1.1.98
   4-hydroxy-3-octaprenylbenzoate + hydron -> 2-octaprenylphenol + CO2  (cytosol)
   Genes: DFLGBDMJ_02228

53. 2-Octaprenylphenol hydroxylase (anaerobic)
   2-octaprenylphenol + 2 ATP(4-) + 3 H2O + NAD(1-) -> 3-(all-trans-octaprenyl)benzene-1,2-diol + 2 ADP(3-) + 3 hydron + NADH(2-) + 2 phosphate  (cytosol)

54. 2-octaprenyl-6-hydroxyphenol methylase, EC 2.1.1.222
   3-(all-trans-octaprenyl)benzene-1,2-diol + (S)-S-adenosyl-L-methionine -> 2-methoxy-6-(all-trans-octaprenyl)phenol + S-adenosyl-L-homocysteine zwitterion + hydron  (cytosol)
   Genes: DFLGBDMJ_03863

55. 2-octaprenyl-6-methoxyphenol hydroxylase (NADPH)
   2-methoxy-6-(all-trans-octaprenyl)phenol + hydron + NADPH(4-) + dioxygen -> 6-methoxy-2-octaprenylhydroquinone + H2O + NADP(3-)  (cytosol)
   Genes: DFLGBDMJ_03163

56. 2-Octaprenyl-6-methoxy-benzoquinol methylase, EC 2.1.1.201
   6-methoxy-2-octaprenylhydroquinone + (S)-S-adenosyl-L-methionine -> 5-methoxy-2-methyl-3-octaprenylhydroquinone + S-adenosyl-L-homocysteine zwitterion + hydron  (cytosol)
   Genes: DFLGBDMJ_02236

57. 2-Octaprenyl-3-methyl-6-methoxy-1,4-benzoquinol hydroxylase (anaerobic)
   5-methoxy-2-methyl-3-octaprenylhydroquinone + 2 ATP(4-) + 3 H2O + NAD(1-) -> 3-demethylubiquinol-8 + 2 ADP(3-) + 3 hydron + NADH(2-) + 2 phosphate  (cytosol)

58. 3-Dimethylubiquinonol 3-methyltransferase, EC 2.1.1.64
   3-demethylubiquinol-8 + (S)-S-adenosyl-L-methionine -> S-adenosyl-L-homocysteine zwitterion + hydron + ubiquinol-8  (cytosol)
   Genes: DFLGBDMJ_03863

59. nicotinate-nucleotide diphosphorylase (carboxylating), EC 2.4.2.19
   2 hydron + 5-O-phosphonato-alpha-D-ribofuranosyl diphosphate(5-) + quinolinate(2-) -> CO2 + nicotinate D-ribonucleotide(2-) + diphosphate(3-)  (cytosol)
   Genes: DFLGBDMJ_01573

60. Nicotinate-nucleotide dimethylbenzimidazole phosphoribosyltransferase, EC 2.4.2.21
   5,6-dimethylbenzimidazole + nicotinate D-ribonucleotide(2-) -> alpha-ribazole 5'-phosphate(2-) + hydron + nicotinate  (cytosol)
   Genes: DFLGBDMJ_04096

61. alpha-ribazole 5-phosphate phosphatase, EC 3.1.3.73
   alpha-ribazole 5'-phosphate(2-) + H2O -> phosphate + alpha-ribazole  (cytosol)
   Genes: DFLGBDMJ_01062

62. Adenosylcobalamin 5'-phosphate synthase, EC 2.7.8.26
   adenosylcobinamide guanosyl diphosphate(1-) + alpha-ribazole -> cobamamide + guanosine 5'-monophosphate(2-) + hydron  (cytosol)
   Genes: DFLGBDMJ_04095

63. cob(I)alamin adenosyltransferase, EC 2.5.1.17
   ATP(4-) + cob(I)alamin(1-) + hydron <-> cobamamide + triphosphate(4-)  (cytosol)
   Genes: DFLGBDMJ_00371

64. Cobinamide adenyltransferase, EC 2.5.1.17
   ATP(4-) + cobinamide + hydron <-> adenosylcobinamide + triphosphate(4-)  (cytosol)
   Genes: DFLGBDMJ_00371

65. Adenosyl cobinamide kinase, EC 2.7.1.156
   adenosylcobinamide + ATP(4-) -> adenosylcobinamide phosphate(1-) + ADP(3-) + hydron  (cytosol)
   Genes: DFLGBDMJ_04094

66. Adenosyl cobinamide phosphate guanyltransferase, EC 2.7.7.62
   adenosylcobinamide phosphate(1-) + GTP(4-) + hydron -> adenosylcobinamide guanosyl diphosphate(1-) + diphosphate(3-)  (cytosol)
   Genes: DFLGBDMJ_04094

67. FAD reductase
   FAD + hydron + NADH(2-) -> FADH2(2-) + NAD(1-)  (cytosol)
   Genes: DFLGBDMJ_02227

68. Fe(III) reduction
   FADH2(2-) + 2 iron(3+) -> FAD + 2 iron(2+) + 2 hydron  (cytosol)
   Genes: DFLGBDMJ_02227

69. SUF [2Fe-2S] Synthesis
   SufBCD scaffold complex + 2 SufSE with bound sulfur + ATP(4-) + FADH2(2-) + 2 iron(2+) + H2O -> FAD + SufBCD with bound [2Fe-2S] cluster + 2 SufSE sulfur acceptor complex + ADP(3-) + 7 hydron + phosphate  (cytosol)
   Genes: DFLGBDMJ_04432 and DFLGBDMJ_04429 and DFLGBDMJ_04431 and DFLGBDMJ_04430 and DFLGBDMJ_04433

70. SUF [2Fe-2S] Transfer
   SufBCD with bound [2Fe-2S] cluster + 4 hydron -> di-mu-sulfido-diiron(2+) + SufBCD scaffold complex  (cytosol)
   Genes: DFLGBDMJ_04430 and DFLGBDMJ_04431 and DFLGBDMJ_04428 and DFLGBDMJ_04429

71. Biotin synthase
   di-mu-sulfido-diiron(2+) + (S)-S-adenosyl-L-methionine + (4R,5S)-dethiobiotin(1-) -> [2Fe-1S] desulfurated iron-sulfur cluster + biotinate + 5'-deoxyadenosine + hydron + L-methionine  (cytosol)
   Genes: DFLGBDMJ_00887

72. SUF [2Fe-2S] regeneration
   [2Fe-1S] desulfurated iron-sulfur cluster + SufBCD scaffold complex + SufSE with bound sulfur + ATP(4-) + H2O -> SufBCD with bound [2Fe-2S] cluster + SufSE sulfur acceptor complex + ADP(3-) + 5 hydron + phosphate  (cytosol)
   Genes: DFLGBDMJ_04432 and DFLGBDMJ_04433 and DFLGBDMJ_04430 and DFLGBDMJ_04431 and DFLGBDMJ_04429

73. SUF [2Fe-2S] Synthesis II
   SufBCD with bound [2Fe-2S] cluster + 2 SufSE with bound sulfur + ATP(4-) + FADH2(2-) + 2 iron(2+) + H2O -> FAD + SufBCD with two bound [2Fe-2S] clusters + 2 SufSE sulfur acceptor complex + ADP(3-) + 7 hydron + phosphate  (cytosol)
   Genes: DFLGBDMJ_04432 and DFLGBDMJ_04429 and DFLGBDMJ_04431 and DFLGBDMJ_04430 and DFLGBDMJ_04433

74. SUF [4Fe-4S] Reduction
   SufBCD with two bound [2Fe-2S] clusters + FADH2(2-) + 2 hydron -> FAD + SufBCD with bound [4Fe-4S] cluster  (cytosol)
   Genes: DFLGBDMJ_04430 and DFLGBDMJ_04431 and DFLGBDMJ_04429

75. SUF [4Fe-4S] Transfer
   SufBCD with bound [4Fe-4S] cluster + 4 hydron -> tetra-mu3-sulfido-tetrairon(2+) + SufBCD scaffold complex  (cytosol)
   Genes: DFLGBDMJ_04430 and DFLGBDMJ_04431 and DFLGBDMJ_04428 and DFLGBDMJ_04429

76. Lipoate synthase
   tetra-mu3-sulfido-tetrairon(2+) + Octanoate (protein bound) + 2 (S)-S-adenosyl-L-methionine + hydron + NAD(1-) -> di-mu-sulfido-diiron(2+) + Lipoate (protein bound) + 2 5'-deoxyadenosine + 2 iron(2+) + 2 L-methionine + NADH(2-)  (cytosol)
   Genes: DFLGBDMJ_01072

77. ISC [2Fe-2S] Synthesis
   2 IscS with bound sulfur + IscU scaffold protein + FADH2(2-) + 2 iron(2+) -> FAD + 2 IscS sulfur acceptor protein + IscU with bound [2Fe-2S] cluster + 6 hydron  (cytosol)
   Genes: DFLGBDMJ_03589 and DFLGBDMJ_03590

78. ISC Cysteine desulfuration
   IscS sulfur acceptor protein + L-cysteine zwitterion -> IscS with bound sulfur + L-alanine  (cytosol)
   Genes: DFLGBDMJ_03589

79. MoaD sulfuration (nadh, assumed)
   IscS with bound sulfur + MoaD Protein with bound AMP + NADH(2-) -> IscS sulfur acceptor protein + MoaD Protein with thiocarboxylate + adenosine 5'-monophosphate(2-) + NAD(1-)  (cytosol)
   Genes: DFLGBDMJ_00878 and DFLGBDMJ_03589

80. Molybdopterin synthase
   Cyclic pyranopterin monophosphate + 2 MoaD Protein with thiocarboxylate + copper(2+) -> 2 MoaD Protein with carboxylate + Molybdopterin + 5 hydron  (cytosol)
   Genes: DFLGBDMJ_00877 and DFLGBDMJ_00878

81. Molybdopterin synthase sulfurylase
   MoaD Protein with carboxylate + ATP(4-) + hydron -> MoaD Protein with bound AMP + diphosphate(3-)  (cytosol)
   Genes: DFLGBDMJ_00834

82. Molybdopterin adenylyltransferase
   Molybdopterin + ATP(4-) + hydron -> Adenylated molybdopterin + diphosphate(3-)  (cytosol)
   Genes: DFLGBDMJ_01671

83. Bis-molybdenum cofactor synthase
   Molybdenum cofactor + Adenylated molybdopterin -> Bis-molybdenum cofactor + adenosine 5'-monophosphate(2-) + copper(2+)  (cytosol)
   Genes: DFLGBDMJ_00833

84. Bis-molybdopterin guanine dinucleotide synthase (single GDP)
   Bis-molybdenum cofactor + GTP(4-) + hydron -> Bis-molybdopterin mono-guanine dinucleotide + diphosphate(3-)  (cytosol)
   Genes: DFLGBDMJ_02214 or (DFLGBDMJ_02214 and DFLGBDMJ_02215)

85. Bis-molybdopterin guanine dinucleotide synthase
   Bis-molybdopterin mono-guanine dinucleotide + GTP(4-) + hydron -> Bis-molybdopterin guanine dinucleotide + diphosphate(3-)  (cytosol)
   Genes: (DFLGBDMJ_02214 and DFLGBDMJ_02215) or DFLGBDMJ_02214

86. Tungsten bispterin cofactor synthase
   Adenylated molybdopterin + Tungsten binding cofactor -> Tungsten bispterin cofactor + adenosine 5'-monophosphate(2-) + copper(2+)  (cytosol)
   Genes: DFLGBDMJ_00833

87. Tungsten bispterin guanine dinucleotide synthase (single GDP)
   Tungsten bispterin cofactor + GTP(4-) + hydron -> Tungsten bispterin cofactor mono-guanine dinucleotide + diphosphate(3-)  (cytosol)
   Genes: (DFLGBDMJ_02214 and DFLGBDMJ_02215) or DFLGBDMJ_02214

88. Tungsten bispterin guanine dinucleotide synthase
   Tungsten bispterin cofactor mono-guanine dinucleotide + GTP(4-) + hydron -> Tungsten bispterin cofactor guanine dinucleotide + diphosphate(3-)  (cytosol)
   Genes: (DFLGBDMJ_02214 and DFLGBDMJ_02215) or DFLGBDMJ_02214

89. Tungsten pterin cofactor synthase
   Adenylated molybdopterin + 2 hydron + tungstate -> Tungsten binding cofactor + adenosine 5'-monophosphate(2-) + copper(2+) + H2O  (cytosol)
   Genes: DFLGBDMJ_00833

90. Molybdenum cofactor synthase
   Adenylated molybdopterin + 2 hydron + molybdate -> Molybdenum cofactor + adenosine 5'-monophosphate(2-) + copper(2+) + H2O  (cytosol)
   Genes: DFLGBDMJ_00833

91. Molybdopterin guanine dinucleotide synthase
   Molybdenum cofactor + GTP(4-) + hydron -> Molybdopterin guanine dinucleotide + diphosphate(3-)  (cytosol)
   Genes: (DFLGBDMJ_02214 and DFLGBDMJ_02215) or DFLGBDMJ_02214

92. Molybdopterin cytidine dinucleotide synthase
   Molybdenum cofactor + CTP(4-) + hydron -> Molybdopterin cytosine dinucleotide + diphosphate(3-)  (cytosol)
   Genes: DFLGBDMJ_03193

93. 1-hydroxy-2-methyl-2-(E)-butenyl 4-diphosphate reductase (ipdp), EC 1.17.1.2
   (2E)-4-hydroxy-3-methylbut-2-enyl diphosphate(3-) + hydron + NADH(2-) -> H2O + isopentenyl diphosphate(3-) + NAD(1-)  (cytosol)
   Genes: DFLGBDMJ_01650

94. isopentenyl-diphosphate D-isomerase, EC 5.3.3.2
   isopentenyl diphosphate(3-) <-> prenyl diphosphate(3-)  (cytosol)
   Genes: DFLGBDMJ_03181

95. NAD kinase, EC 2.7.1.23
   ATP(4-) + NAD(1-) -> ADP(3-) + hydron + NADP(3-)  (cytosol)
   Genes: DFLGBDMJ_03507

96. FMN reductase
   FMN + hydron + NADPH(4-) -> FMNH2(2-) + NADP(3-)  (cytosol)
   Genes: DFLGBDMJ_02227 or DFLGBDMJ_00720 or (DFLGBDMJ_03312 and DFLGBDMJ_03313)

97. dihydrofolate reductase, EC 1.5.1.3
   dihydrofolate(2-) + hydron + NADPH(4-) <-> NADP(3-) + (6S)-5,6,7,8-tetrahydrofolate(2-)  (cytosol)
   Genes: DFLGBDMJ_04508 or DFLGBDMJ_01631

98. diaminohydroxyphosphoribosylaminopryrimidine deaminase (25drapp), EC 3.5.4.26
   2,5-diamino-6-(1-D-ribosylamino)pyrimidin-4(3H)-one 5'-phosphate(2-) + H2O + hydron -> 5-amino-6-(5-phospho-D-ribosylamino)uracil(2-) + ammonium  (cytosol)
   Genes: DFLGBDMJ_01263

99. aspartate 1-decarboxylase, EC 4.1.1.11, 4.1.1.15
   L-aspartate(1-) + hydron -> beta-alanine + CO2  (cytosol)
   Genes: DFLGBDMJ_01551

100. pantothenate synthase, EC 6.3.2.1
   beta-alanine + ATP(4-) + (R)-pantoate -> adenosine 5'-monophosphate(2-) + hydron + (R)-pantothenate + diphosphate(3-)  (cytosol)
   Genes: DFLGBDMJ_01549

101. Biotin sulfoxide reductase, EC 1.-.-.-
   biotinate sulfoxide(1-) + hydron + NADPH(4-) -> biotinate + H2O + NADP(3-)  (cytosol)
   Genes: DFLGBDMJ_02524

102. Biotin sulfoxide reductase
   biotinate sulfoxide(1-) + hydron + NADH(2-) -> biotinate + H2O + NAD(1-)  (cytosol)
   Genes: DFLGBDMJ_02524

103. NAD nucleosidase, EC 3.2.2.5, 3.2.2.6, 3.5.1.-
   H2O + NAD(1-) -> ADP-D-ribose(2-) + hydron + nicotinamide  (cytosol)

104. Erythrose 4-phosphate dehydrogenase, EC 1.2.1.72
   D-erythrose 4-phosphate(2-) + H2O + NAD(1-) <-> 4-O-phosphonato-D-erythronate(3-) + 2 hydron + NADH(2-)  (cytosol)
   Genes: DFLGBDMJ_03144 or DFLGBDMJ_04330

105. Erythronate 4-phosphate (4per) dehydrogenase, EC 1.1.1.290
   4-O-phosphonato-D-erythronate(3-) + NAD(1-) <-> hydron + NADH(2-) + (R)-3-hydroxy-2-oxo-4-(phosphonatoooxy)butanoate  (cytosol)
   Genes: DFLGBDMJ_03777

106. 2-dehydropantoate 2-reductase, EC 1.1.1.169
   2-dehydropantoate + hydron + NADPH(4-) -> NADP(3-) + (R)-pantoate  (cytosol)
   Genes: DFLGBDMJ_01252 or DFLGBDMJ_02299

107. flavin reductase (NAD), EC 1.5.1.36, 1.5.1.41
   hydron + NADH(2-) + riboflavin -> NAD(1-) + 1,5-dihydroriboflavin  (cytosol)
   Genes: DFLGBDMJ_02227

108. Pyridoxine 5'-phosphate synthase
   1-deoxy-D-xylulose 5-phosphate(2-) + NAD(1-) + 4-(phosphonatooxy)-L-threonine(2-) -> CO2 + 2 H2O + hydron + NADH(2-) + pyridoxine 5'-phosphate(2-) + phosphate  (cytosol)
   Genes: DFLGBDMJ_03555 and DFLGBDMJ_01627